Purine metabolism in an organism or community that the file does not name
Subsystem of S44_minglc_871_04-11-2021 (andreas-wagner-uzh/community-assembly-2022), a genome-scale metabolic model of an organism or community that the file does not name. It holds 15 reactions.
The model file names no subsystems; reactions are grouped by the subsystem or pathway that their identifiers have in BiGG, VMH, KEGG or MetaCyc, so a group may be only a fragment of its pathway.

- ATP + NH3 + xmp → PPi + AMP + GMP in the cytosol. Xanthosine-5'-phosphate:ammonia ligase (AMP-forming), no gene assigned.
- NADPH + H+ + GMP → NADP + NH3 + imp in the cytosol. NADH:guanosine-5'-phosphate oxidoreductase(deaminating), no gene assigned.
- 5-Amino-4-imidazole carboxylate → CO2 + Aminoimidazole in the cytosol. rxn03235, no gene assigned.
- H2O + Aminoimidazole → NH3 + Imidazolone in the cytosol. 4-aminoimidazole aminohydrolase, no gene assigned.
- H2O + Acetyl adenylate → AMP + Acetate in the cytosol. 5'-Acetylphosphoadenosine acylhydrolase, no gene assigned.
- Phosphate + xtsn ⇌ xan + Ribose 1-phosphate in the cytosol. Xanthosine:orthophosphate ribosyltransferase, no gene assigned.
- H2O + O2 + xan → H2O2 + urate in the cytosol. Xanthine:oxygen oxidoreductase, no gene assigned.
- H2O + alltt ⇌ urea + urdglyc in the cytosol. Allantoate amidinohydrolase, no gene assigned.
- 5aizc ⇌ CO2 + air in the cytosol. 1-(5-Phospho-D-ribosyl)-5-amino-4-imidazolecarboxylate carboxy-lyase, no gene assigned.
- H2O + Adenine → NH3 + HYXN in the cytosol. Adenine aminohydrolase, no gene assigned.
- H2O + O2 + HYXN → H2O2 + xan in the cytosol. Hypoxanthine:oxygen oxidoreductase, no gene assigned.
- H2O + adn ⇌ NH3 + ins in the cytosol. Adenosine aminohydrolase, no gene assigned.
- H2O + adprib → AMP + Ribose 1-phosphate in the cytosol. rxn01375, no gene assigned.
- ATP + APS → Sulfate + AppppA in the cytosol. APS:ATP adenylyltransferase, no gene assigned.
- ATP + Sulfate → PPi + APS in the cytosol. ATP:sulfate adenylyltransferase, no gene assigned.